One subsystem of 947033.5 (emmamglass/ProbioticsAndWomensHealth), a genome-scale metabolic model of Legionella steelei: 11 reactions and 10 genes.
The model file names no subsystems; reactions are grouped by the subsystem or pathway that their identifiers have in BiGG, VMH, KEGG or MetaCyc, so a group may be only a fragment of its pathway.
Gene identifiers with a prefix, such as rub:GBA63_11955, appear to be sequence matches in KEGG and can belong to other species.

1. Acetolactate Synthase, EC 2.2.1.6
   2 Pyruvate + H+ -> ALCTT + CO2  (cytosol)
   Genes: rub:GBA63_11955 or lcj:NCTC11976_00944

2. ATP:pantothenate 4'-phosphotransferase, EC 2.7.1.33, 2.7.1.34
   Pantetheine + ATP <-> Phosphopantetheine + ADP + H+  (cytosol)
   Genes: lcj:NCTC11976_01646

3. Pantetheine-Phosphate Adenylyltransferase, EC 2.7.7.3
   Phosphopantetheine + ATP -> Dephospho-CoA + PPi  (cytosol)
   Genes: lcj:NCTC11976_00201

4. Dephospho-Coa Kinase, EC 2.7.1.24
   ATP + Dephospho-CoA -> ADP + CoA + H+  (cytosol)
   Genes: ntt:TAO_1727 or lcj:NCTC11976_02359

5. Dephospho-CoA nucleotidohydrolase, EC 3.6.1.9
   H2O + Dephospho-CoA <-> AMP + 2 H+ + Phosphopantetheine  (cytosol)
   Genes: slo:Shew_1203

6. ATP:pantothenate 4'-phosphotransferase, EC 2.7.1.33
   ATP + PAN <-> ADP + H+ + 4-phosphopantothenate  (cytosol)
   Genes: lcj:NCTC11976_01646

7. (R)-4'-Phosphopantothenate:L-Cysteine Ligase, EC 6.3.2.5
   4-phosphopantothenate + CTP + L-Cysteine -> PPi + CMP + 2 H+ + (R)-4'-Phosphopantothenoyl-L-cysteine  (cytosol)
   Genes: lcj:NCTC11976_00160

8. N-[(R)-4'-Phosphopantothenoyl]-L-cysteine carboxy-lyase, EC 4.1.1.36
   (R)-4'-Phosphopantothenoyl-L-cysteine + H+ -> CO2 + Phosphopantetheine  (cytosol)
   Genes: lcj:NCTC11976_00160

9. ATP:pantothenate 4'-phosphotransferase, EC 2.7.1.33
   N-Pantothenoylcysteine + ATP <-> ADP + H+ + (R)-4'-Phosphopantothenoyl-L-cysteine  (cytosol)
   Genes: lcj:NCTC11976_01646

10. 3-CH3-2-OXOBUTANOATE-OH-CH3-XFER-RXN, EC 2.1.2.11
   H2O + 3-Methyl-2-oxobutanoate + 5-10-Methylenetetrahydrofolate <-> 2-Dehydropantoate + Tetrahydrofolate  (cytosol)
   Genes: lcj:NCTC11976_00229

11. CoA:apo-[acyl-carrier-protein] pantetheinephosphotransferase, EC 2.7.8.-, 2.7.8.7
   apo-ACP + CoA <-> Adenosine 3-5-bisphosphate + ACP  (cytosol)
   Genes: lcj:NCTC11976_02804

Genes: lcj:NCTC11976_00201, ntt:TAO_1727, lcj:NCTC11976_02359, rub:GBA63_11955, lcj:NCTC11976_00944, lcj:NCTC11976_00160, slo:Shew_1203, lcj:NCTC11976_01646, lcj:NCTC11976_00229, lcj:NCTC11976_02804

Subsystem: Pantothenate and CoA biosynthesis